Biosynthesis of secondary metabolites - Burkholderia gladioli BSR3 (part 2 of 2)
KEGG pathway bgd01110
Organism: Burkholderia gladioli BSR3 (Prokaryotes > Bacteria > Betaproteobacteria > Burkholderia)
Projected from a reference pathway through KEGG orthologs, so not all of it need apply to this organism.
Only part of this genome's gene assignments is listed here.

Further reactions:
- Heme O <=> Heme A. Heme O + H2O + 2 Acceptor <=> Heme A + 2 Reduced acceptor (R07412, EC 1.17.99.9). Catalysed by heme a synthase: bgla_1g35290.
- 3-Phospho-D-glycerate <=> 3-Phospho-D-glyceroyl phosphate. ATP + 3-Phospho-D-glycerate <=> ADP + 3-Phospho-D-glyceroyl phosphate (R01512, EC 2.7.2.3). Catalysed by phosphoglycerate kinase: bgla_1g33230.
- 3-Phospho-D-glycerate <=> 3-Phosphonooxypyruvate. 3-Phospho-D-glycerate + NAD+ <=> 3-Phosphonooxypyruvate + NADH + H+ (R01513, EC 1.1.1.95). Catalysed by D-3-phosphoglycerate dehydrogenase / 2-oxoglutarate reductase: bgla_1g38400, bgla_2g19120, bgla_2g26690.
- L-Serine <=> Pyruvate. L-Serine <=> Pyruvate + Ammonia (R00220, EC 4.3.1.17, 4.3.1.19). Catalysed by L-serine dehydratase: bgla_1g01160, bgla_2g06640; threonine dehydratase: bgla_1g24170, bgla_1g34460, bgla_2g09870, bgla_2g24970.
- L-Serine <=> O-Phospho-L-serine. O-Phospho-L-serine + H2O <=> L-Serine + Orthophosphate (R00582, EC 3.1.3.3). Catalysed by phosphoserine phosphatase: bgla_1g22580.
- O-Phospho-L-serine <=> 3-Phosphonooxypyruvate. O-Phospho-L-serine + 2-Oxoglutarate <=> 3-Phosphonooxypyruvate + L-Glutamate (R04173, EC 2.6.1.52). Catalysed by phosphoserine aminotransferase: bgla_1g09590, bgla_1p0770.
- L-Cystathionine <=> L-Homocysteine. L-Cystathionine + H2O <=> L-Homocysteine + Ammonia + Pyruvate (R01286, EC 4.4.1.13). Catalysed by cysteine-S-conjugate beta-lyase: bgla_1g22590.
- L-Homocysteine <=> L-Methionine. 5-Methyltetrahydrofolate + L-Homocysteine <=> Tetrahydrofolate + L-Methionine (R00946, EC 2.1.1.13). Catalysed by 5-methyltetrahydrofolate--homocysteine methyltransferase: bgla_1g36080, bgla_1g36090, bgla_2g01550.
- 2-(2'-Methylthio)ethylmalic acid <=> 3-(2'-Methylthio)ethylmalic acid (R08620, EC 4.2.1.170). Catalysed by 3-isopropylmalate/(R)-2-methylmalate dehydratase large subunit: bgla_2g17100, bgla_2g18210.
- 2-Oxo-5-methylthiopentanoic acid <=> Homomethionine. 2-Oxo-5-methylthiopentanoic acid + L-Amino acid <=> Homomethionine + 2-Oxo acid (R08622, EC 2.6.1.-). Catalysed by branched-chain amino acid aminotransferase: bgla_2g03140, bgla_2g04840.
- L-Homocysteine <=> L-Methionine. 5-Methyltetrahydropteroyltri-L-glutamate + L-Homocysteine <=> Tetrahydropteroyltri-L-glutamate + L-Methionine (R04405, EC 2.1.1.14). Catalysed by 5-methyltetrahydropteroyltriglutamate--homocysteine methyltransferase: bgla_1g21960, bgla_2g16160.
- D-Glycerate <=> 2-Phospho-D-glycerate. D-Glycerate + ATP <=> 2-Phospho-D-glycerate + ADP (R08572, EC 2.7.1.165). Catalysed by glycerate 2-kinase: bgla_1g23950.
- 2-Phospho-D-glycerate <=> Phosphoenolpyruvate. 2-Phospho-D-glycerate <=> Phosphoenolpyruvate + H2O (R00658, EC 4.2.1.11). Catalysed by enolase 1/2/3: bgla_1g27760.
- 2-Phospho-D-glycerate <=> 3-Phospho-D-glycerate (R01518, EC 5.4.2.11). Catalysed by 2,3-bisphosphoglycerate-dependent phosphoglycerate mutase: bgla_1g35480; 2,3-bisphosphoglycerate-dependent phosphoglycerate mutase: bgla_1g06130.
- Ammonia <=> L-Glutamine. L-Glutamine + H2O <=> L-Glutamate + Ammonia (R00256, EC 3.5.1.2, 3.5.1.38, 6.3.5.5). Catalysed by glutaminase: bgla_2g23590; carbamoyl-phosphate synthase large subunit: bgla_1g13380; carbamoyl-phosphate synthase small subunit: bgla_1g13360; glutamin-(asparagin-)ase: bgla_1g07120.
- L-Proline <=> (S)-1-Pyrroline-5-carboxylate. L-Proline + Quinone <=> (S)-1-Pyrroline-5-carboxylate + Hydroquinone (R01253, EC 1.5.5.2). Catalysed by RHH-type transcriptional regulator, proline utilization regulon repressor / proline dehydrogenase / delta 1-pyrroline-5-carboxylate dehydrogenase: bgla_1g01000.
- ATP + Glycerone <=> ADP + Glycerone phosphate (R01011, EC 2.7.1.29). Catalysed by triose/dihydroxyacetone kinase / FAD-AMP lyase (cyclizing): bgla_1g07660.
- Links D-Glyceraldehyde and D-Glycerate. D-Glyceraldehyde + NAD+ + H2O <=> D-Glycerate + NADH + H+ (R01752, EC 1.2.1.3). Catalysed by aldehyde dehydrogenase (NAD+): bgla_2g10090.
- Phosphatidate <=> CDP-diacylglycerol. CDP-diacylglycerol + H2O <=> CMP + Phosphatidate (R01797, EC 3.6.1.26). Catalysed by CDP-diacylglycerol pyrophosphatase: bgla_1g12250.
- CDP-diacylglycerol <=> Phosphatidylserine. CDP-diacylglycerol + L-Serine <=> CMP + Phosphatidylserine (R01800, EC 2.7.8.8). Catalysed by CDP-diacylglycerol---serine O-phosphatidyltransferase: bgla_1g29400.
- Phosphatidylserine <=> Phosphatidylethanolamine. Phosphatidylserine <=> Phosphatidylethanolamine + CO2 (R02055, EC 4.1.1.65). Catalysed by phosphatidylserine decarboxylase: bgla_1g29410, bgla_2g00860.
- Phosphatidate <=> CDP-diacylglycerol. CTP + Phosphatidate <=> Diphosphate + CDP-diacylglycerol (R01799, EC 2.7.7.41). Catalysed by phosphatidate cytidylyltransferase: bgla_1g25630.
- Phosphatidate <=> 1-Acyl-sn-glycerol 3-phosphate. Phosphatidate + CoA <=> 1-Acyl-sn-glycerol 3-phosphate + Acyl-CoA (R02241, EC 2.3.1.51). Catalysed by 1-acyl-sn-glycerol-3-phosphate acyltransferase: bgla_1g07840, bgla_1g34130.
- Phosphatidylcholine <=> 1,2-Diacyl-sn-glycerol. Phosphatidylcholine + H2O <=> 1,2-Diacyl-sn-glycerol + Choline phosphate (R01312, EC 3.1.4.3). Catalysed by phospholipase C: bgla_1g11300, bgla_1g19600, bgla_2g01470, bgla_2g13970, bgla_2g19140, bgla_2g28640.
- 1,2-Diacyl-sn-glycerol <=> Phosphatidate. ATP + 1,2-Diacyl-sn-glycerol <=> ADP + Phosphatidate (R02240, EC 2.7.1.107). Catalysed by diacylglycerol kinase (ATP): bgla_1g29510.
- Phosphatidylcholine <=> (9Z,12Z,15Z)-Octadecatrienoic acid. Phosphatidylcholine + H2O <=> 2-Acyl-sn-glycero-3-phosphocholine + (9Z,12Z,15Z)-Octadecatrienoic acid (R07860, EC 3.1.1.32). Catalysed by cGAMP-activated phospholipase: bgla_4p3360.
- Phosphatidylethanolamine <=> 1,2-Diacyl-sn-glycerol. Phosphatidylethanolamine + H2O <=> 1,2-Diacyl-sn-glycerol + Ethanolamine phosphate (R02052, EC 3.1.4.3). Catalysed by phospholipase C: bgla_1g11300, bgla_1g19600, bgla_2g01470, bgla_2g13970, bgla_2g19140, bgla_2g28640.
- Phosphatidylethanolamine <=> Phosphatidyl-N-methylethanolamine. S-Adenosyl-L-methionine + Phosphatidylethanolamine <=> S-Adenosyl-L-homocysteine + Phosphatidyl-N-methylethanolamine (R02056, EC 2.1.1.17). Catalysed by phosphatidylethanolamine/phosphatidyl-N-methylethanolamine N-methyltransferase: bgla_1g16740.
- Phosphatidyl-N-methylethanolamine <=> Phosphatidyl-N-dimethylethanolamine. S-Adenosyl-L-methionine + Phosphatidyl-N-methylethanolamine <=> S-Adenosyl-L-homocysteine + Phosphatidyl-N-dimethylethanolamine (R03424, EC 2.1.1.71). Catalysed by phosphatidylethanolamine/phosphatidyl-N-methylethanolamine N-methyltransferase: bgla_1g16740.
- Phosphatidyl-N-dimethylethanolamine <=> Phosphatidylcholine. S-Adenosyl-L-methionine + Phosphatidyl-N-dimethylethanolamine <=> S-Adenosyl-L-homocysteine + Phosphatidylcholine (R01320, EC 2.1.1.71). Catalysed by phosphatidylethanolamine/phosphatidyl-N-methylethanolamine N-methyltransferase: bgla_1g16740.
- ADP <=> ATP. ATP + NDP <=> ADP + Nucleoside triphosphate (R00331, EC 2.7.4.6). Catalysed by nucleoside-diphosphate kinase: bgla_1g22920.
- S-Adenosylmethioninamine + Putrescine <=> Spermidine. S-Adenosylmethioninamine + Putrescine <=> 5'-Methylthioadenosine + Spermidine (R01920, EC 2.5.1.16). Catalysed by spermidine synthase: bgla_1g05710.
- sn-Glycerol 3-phosphate <=> Glycerone phosphate. sn-Glycerol 3-phosphate + NAD+ <=> Glycerone phosphate + NADH + H+ (R00842, EC 1.1.1.94). Catalysed by glycerol-3-phosphate dehydrogenase (NAD(P)+): bgla_1g35440.
- sn-Glycerol 3-phosphate <=> Glycerone phosphate. sn-Glycerol 3-phosphate + NADP+ <=> Glycerone phosphate + NADPH + H+ (R00844, EC 1.1.1.94). Catalysed by glycerol-3-phosphate dehydrogenase (NAD(P)+): bgla_1g35440.
- sn-Glycerol 3-phosphate <=> Glycerone phosphate. sn-Glycerol 3-phosphate + FAD <=> Glycerone phosphate + FADH2 (R00848, EC 1.1.5.3). Catalysed by glycerol-3-phosphate dehydrogenase: bgla_1g33980.
- sn-Glycerol 3-phosphate <=> 1-Acyl-sn-glycerol 3-phosphate. Acyl phosphate + sn-Glycerol 3-phosphate <=> 1-Acyl-sn-glycerol 3-phosphate + Orthophosphate (R12241, EC 2.3.1.275). Catalysed by acyl phosphate:glycerol-3-phosphate acyltransferase: bgla_1g32640.
- 2-Polyprenyl-6-methoxy-1,4-benzoquinone <=> 2-Polyprenyl-3-methyl-6-methoxy-1,4-benzoquinone. 2-Polyprenyl-6-methoxy-1,4-benzoquinone + S-Adenosyl-L-methionine <=> 2-Polyprenyl-3-methyl-6-methoxy-1,4-benzoquinone + S-Adenosyl-L-homocysteine (R08774). Catalysed by demethylmenaquinone methyltransferase / 2-methoxy-6-polyprenyl-1,4-benzoquinol methylase: bgla_1g34420.
- D-Fructose 1,6-bisphosphate <=> Glycerone phosphate + D-Glyceraldehyde 3-phosphate (R01068, EC 4.1.2.13). Catalysed by fructose-bisphosphate aldolase, class II: bgla_1g33210.
- D-Glyceraldehyde 3-phosphate <=> Glycerone phosphate (R01015, EC 5.3.1.1). Catalysed by triosephosphate isomerase (TIM): bgla_1g29310.
- D-Glyceraldehyde 3-phosphate + D-Fructose 6-phosphate <=> D-Erythrose 4-phosphate + D-Xylulose 5-phosphate. D-Fructose 6-phosphate + D-Glyceraldehyde 3-phosphate <=> D-Erythrose 4-phosphate + D-Xylulose 5-phosphate (R01067, EC 2.2.1.1). Catalysed by transketolase: bgla_1g05720.
- D-Glyceraldehyde 3-phosphate + Sedoheptulose 7-phosphate <=> D-Xylulose 5-phosphate + D-Ribose 5-phosphate. Sedoheptulose 7-phosphate + D-Glyceraldehyde 3-phosphate <=> D-Ribose 5-phosphate + D-Xylulose 5-phosphate (R01641, EC 2.2.1.1). Catalysed by transketolase: bgla_1g05720.
- D-Fructose 6-phosphate <=> D-Fructose 1,6-bisphosphate. D-Fructose 1,6-bisphosphate + H2O <=> D-Fructose 6-phosphate + Orthophosphate (R00762, EC 3.1.3.11). Catalysed by fructose-1,6-bisphosphatase I: bgla_1g09250.
- 2-Oxoadipate <=> Glutaryl-CoA. 2-Oxoadipate + CoA + NAD+ <=> Glutaryl-CoA + CO2 + NADH + H+ (R01933, EC 1.2.1.-). Catalysed by dihydrolipoyl dehydrogenase: bgla_1g18080, bgla_1g28040, bgla_2g03070; 2-oxoglutarate dehydrogenase E2 component (dihydrolipoamide succinyltransferase): bgla_1g18070.
- Indole <=> L-Tryptophan. L-Serine + Indole <=> L-Tryptophan + H2O (R00674, EC 4.2.1.20). Catalysed by tryptophan synthase alpha chain: bgla_2g18110; tryptophan synthase beta chain: bgla_2g18130.
- Urea-1-carboxylate <=> CO2. Urea-1-carboxylate + H2O <=> 2 CO2 + 2 Ammonia (R00005, EC 3.5.1.54). Catalysed by allophanate hydrolase: bgla_1g26600.
- Agmatine <=> Putrescine. Agmatine + H2O <=> Putrescine + Urea (R01157, EC 3.5.3.11). Catalysed by agmatinase: bgla_2g24330.
- Isocitrate <=> Oxalosuccinate. Isocitrate + NADP+ <=> Oxalosuccinate + NADPH + H+ (R01899, EC 1.1.1.42). Catalysed by isocitrate dehydrogenase: bgla_1g32290, bgla_1g32300.
- Oxalosuccinate <=> 2-Oxoglutarate. Oxalosuccinate <=> 2-Oxoglutarate + CO2 (R00268, EC 1.1.1.42). Catalysed by isocitrate dehydrogenase: bgla_1g32290, bgla_1g32300.
- (S)-Malate <=> Fumarate. (S)-Malate <=> Fumarate + H2O (R01082, EC 4.2.1.2). Catalysed by fumarate hydratase, class I: bgla_1g28710; fumarate hydratase subunit alpha: bgla_1g26260; fumarate hydratase subunit beta: bgla_1g26250; fumarate hydratase, class II: bgla_1g10100.
- D-Glucose 1-phosphate <=> alpha-D-Glucose 6-phosphate (R00959, EC 5.4.2.2). Catalysed by phosphomannomutase / phosphoglucomutase: bgla_1g08080.
- alpha-D-Glucose 6-phosphate <=> beta-D-Glucose 6-phosphate (R02739, EC 5.3.1.9). Catalysed by glucose-6-phosphate isomerase: bgla_1g23850; glucose/mannose-6-phosphate isomerase: bgla_1g14720.
- beta-D-Glucose 6-phosphate <=> D-Glucono-1,5-lactone 6-phosphate. beta-D-Glucose 6-phosphate + NADP+ <=> D-Glucono-1,5-lactone 6-phosphate + NADPH + H+ (R02736, EC 1.1.1.363, 1.1.1.49). Catalysed by glucose-6-phosphate 1-dehydrogenase: bgla_2g15640.
- D-Glucono-1,5-lactone 6-phosphate <=> 6-Phospho-D-gluconate. D-Glucono-1,5-lactone 6-phosphate + H2O <=> 6-Phospho-D-gluconate (R02035, EC 3.1.1.31). Catalysed by 6-phosphogluconolactonase: bgla_1g16720, bgla_1g30090, bgla_2g07070.
- beta-D-Glucose 6-phosphate <=> D-Glucono-1,5-lactone 6-phosphate. beta-D-Glucose 6-phosphate + NAD+ <=> D-Glucono-1,5-lactone 6-phosphate + NADH + H+ (R10907, EC 1.1.1.363). Catalysed by glucose-6-phosphate 1-dehydrogenase: bgla_2g15640.
- alpha-D-Glucose 6-phosphate <=> beta-D-Fructose 6-phosphate (R02740, EC 5.3.1.9). Catalysed by glucose-6-phosphate isomerase: bgla_1g23850; glucose/mannose-6-phosphate isomerase: bgla_1g14720.
- alpha-D-Glucose 6-phosphate <=> D-Fructose 6-phosphate (R13199, EC 5.3.1.9). Catalysed by glucose-6-phosphate isomerase: bgla_1g23850; glucose/mannose-6-phosphate isomerase: bgla_1g14720.
- D-Glucose 1-phosphate <=> D-Glucose 6-phosphate (R08639, EC 5.4.2.2). Catalysed by phosphomannomutase / phosphoglucomutase: bgla_1g08080.
- D-Glucose 6-phosphate <=> D-Glucose. ATP + D-Glucose <=> ADP + D-Glucose 6-phosphate (R00299, EC 2.7.1.2). Catalysed by glucokinase: bgla_1g08700.
- D-Glucono-1,5-lactone <=> D-Gluconic acid. D-Glucono-1,5-lactone + H2O <=> D-Gluconic acid (R01519, EC 3.1.1.17). Catalysed by gluconolactonase: bgla_1g13960.
- D-Glucose 6-phosphate <=> D-Fructose 6-phosphate (R00771, EC 5.3.1.9). Catalysed by glucose-6-phosphate isomerase: bgla_1g23850; glucose/mannose-6-phosphate isomerase: bgla_1g14720.
- 1D-myo-Inositol 3-phosphate <=> myo-Inositol. 1D-myo-Inositol 3-phosphate + H2O <=> myo-Inositol + Orthophosphate (R01187, EC 3.1.3.25). Catalysed by myo-inositol-1(or 4)-monophosphatase: bgla_1g26590.
- myo-Inositol <=> 2,4,6/3,5-Pentahydroxycyclohexanone. myo-Inositol + NAD+ <=> 2,4,6/3,5-Pentahydroxycyclohexanone + NADH + H+ (R01183, EC 1.1.1.18). Catalysed by myo-inositol 2-dehydrogenase / D-chiro-inositol 1-dehydrogenase: bgla_1g17340, bgla_1g17350.
- Starch <=> D-Glucose 1-phosphate. Starch + Orthophosphate <=> Amylose + D-Glucose 1-phosphate (R02111, EC 2.4.1.1). Catalysed by 4-alpha-glucanotransferase: bgla_2g09320.
- Starch <=> Maltose + Dextrin. Starch <=> Dextrin + Maltose (R02112, EC 3.2.1.1). Catalysed by maltose alpha-D-glucosyltransferase / alpha-amylase: bgla_2g09360.
- Maltodextrin <=> Maltose. Maltodextrin + H2O <=> Maltose (R11262, EC 3.2.1.1). Catalysed by maltose alpha-D-glucosyltransferase / alpha-amylase: bgla_2g09360.
- alpha,alpha-Trehalose <=> D-Glucose. alpha,alpha-Trehalose + H2O <=> 2 D-Glucose (R00010, EC 3.2.1.28). Catalysed by alpha,alpha-trehalase: bgla_2g23360.
- L-Homoserine <=> O-Succinyl-L-homoserine. Succinyl-CoA + L-Homoserine <=> CoA + O-Succinyl-L-homoserine (R01777, EC 2.3.1.46). Catalysed by homoserine O-acetyltransferase/O-succinyltransferase: bgla_1g38050, bgla_2g15720.
- Succinate <=> Succinyl-CoA. ATP + Succinate + CoA <=> ADP + Orthophosphate + Succinyl-CoA (R00405, EC 6.2.1.5). Catalysed by succinyl-CoA synthetase alpha subunit: bgla_1g33390; succinyl-CoA synthetase beta subunit: bgla_1g33400.
- Succinate <=> Fumarate. Quinone + Succinate <=> Hydroquinone + Fumarate (R02164, EC 1.3.5.1). Catalysed by succinate dehydrogenase flavoprotein subunit: bgla_2g18290; succinate dehydrogenase iron-sulfur subunit: bgla_2g18280, bgla_2g20220; succinate dehydrogenase cytochrome b subunit: bgla_2g18310; succinate dehydrogenase membrane anchor subunit: bgla_2g18300.
- Succinate <=> Succinyl-CoA. Succinyl-CoA + Acetate <=> Acetyl-CoA + Succinate (R10343, EC 2.8.3.18). Catalysed by succinyl-CoA:acetate CoA-transferase: bgla_2g16750.
- L-Threonine <=> Glycine. L-Threonine <=> Glycine + Acetaldehyde (R00751, EC 4.1.2.48). Catalysed by threonine aldolase: bgla_1g16470, bgla_1g36910, bgla_2g12120, bgla_2g18230, bgla_2g28410.
- L-Threonine <=> 2-Oxobutanoate. L-Threonine <=> 2-Oxobutanoate + Ammonia (R00996, EC 4.3.1.19). Catalysed by threonine dehydratase: bgla_1g24170, bgla_1g34460, bgla_2g09870, bgla_2g24970.
- Penicillin <=> 6-Aminopenicillanate. Penicillin + H2O <=> Carboxylate + 6-Aminopenicillanate (R02170, EC 3.5.1.11). Catalysed by penicillin G amidase: bgla_1g16510.
- Aminofructose 6-phosphate <=> Iminoerythrose 4-phosphate. Aminofructose 6-phosphate + D-Ribose 5-phosphate <=> Iminoerythrose 4-phosphate + Sedoheptulose 7-phosphate (R06590, EC 2.2.1.1). Catalysed by transketolase: bgla_1g05720.
- Xanthosine 5'-phosphate <=> Xanthosine. Xanthosine 5'-phosphate + H2O <=> Xanthosine + Orthophosphate (R02719, EC 3.1.3.5). Catalysed by 5'/3'-nucleotidase: bgla_1g23000, bgla_1g32470.
- L-Asparagine <=> L-Aspartate. L-Asparagine + H2O <=> L-Aspartate + Ammonia (R00485, EC 3.5.1.1, 3.5.1.38). Catalysed by L-asparaginase: bgla_1g23520; glutamin-(asparagin-)ase: bgla_1g07120.
- Sulfate <=> Adenylyl sulfate. ATP + Sulfate <=> Diphosphate + Adenylyl sulfate (R00529, EC 2.7.7.4). Catalysed by sulfate adenylyltransferase subunit 1: bgla_1g31650; sulfate adenylyltransferase subunit 2: bgla_1g31660.
- L-Asparagine <=> L-Aspartate. ATP + L-Aspartate + L-Glutamine + H2O <=> AMP + Diphosphate + L-Asparagine + L-Glutamate (R00578, EC 6.3.5.4). Catalysed by asparagine synthase (glutamine-hydrolysing): bgla_2g28170.
- N-Acetylornithine <=> L-Ornithine. N-Acetylornithine + H2O <=> Acetate + L-Ornithine (R00669, EC 3.5.1.16). Catalysed by acetylornithine deacetylase: bgla_1g24160, bgla_2g25420.
- Ethanol <=> Acetaldehyde. Ethanol + NADP+ <=> Acetaldehyde + NADPH + H+ (R00746, EC 1.1.1.2). Catalysed by alcohol dehydrogenase (NADP+): bgla_1g38100.
- Ethanol <=> Acetaldehyde. Ethanol + NAD+ <=> Acetaldehyde + NADH + H+ (R00754, EC 1.1.1.1). Catalysed by S-(hydroxymethyl)glutathione dehydrogenase / alcohol dehydrogenase: bgla_1g33020; alcohol dehydrogenase, propanol-preferring: bgla_1g21180, bgla_2g26990.
- 5-Phosphoribosylamine <=> 5-Phospho-alpha-D-ribose 1-diphosphate. 5-Phosphoribosylamine + Diphosphate + L-Glutamate <=> L-Glutamine + 5-Phospho-alpha-D-ribose 1-diphosphate + H2O (R01072, EC 2.4.2.14). Catalysed by amidophosphoribosyltransferase: bgla_2g18060.
- L-Leucine <=> 4-Methyl-2-oxopentanoate. L-Leucine + 2-Oxoglutarate <=> 4-Methyl-2-oxopentanoate + L-Glutamate (R01090, EC 2.6.1.42). Catalysed by branched-chain amino acid aminotransferase: bgla_2g03140, bgla_2g04840.
- Butanoyl-CoA <=> Crotonoyl-CoA. Butanoyl-CoA + FAD <=> FADH2 + Crotonoyl-CoA (R01175, EC 1.3.8.7). Catalysed by acyl-CoA dehydrogenase: bgla_2g22060.
- alpha-D-Glucose <=> beta-D-Glucose (R01602, EC 5.1.3.3). Catalysed by aldose 1-epimerase: bgla_1g24000, bgla_2g01880.
- beta-D-Glucose <=> beta-D-Glucose 6-phosphate. ATP + beta-D-Glucose <=> ADP + beta-D-Glucose 6-phosphate (R01600, EC 2.7.1.2). Catalysed by glucokinase: bgla_1g08700.
- beta-D-Glucose <=> beta-D-Glucose 6-phosphate. Polyphosphate + beta-D-Glucose <=> Polyphosphate + beta-D-Glucose 6-phosphate (R02187, EC 2.7.1.63). Catalysed by polyphosphate glucokinase: bgla_2g15650.
- alpha-D-Glucose <=> alpha-D-Glucose 6-phosphate. ATP + alpha-D-Glucose <=> ADP + alpha-D-Glucose 6-phosphate (R01786, EC 2.7.1.2). Catalysed by glucokinase: bgla_1g08700.
- alpha-D-Glucose <=> alpha-D-Glucose 6-phosphate. Polyphosphate + alpha-D-Glucose <=> Polyphosphate + alpha-D-Glucose 6-phosphate (R02189, EC 2.7.1.63). Catalysed by polyphosphate glucokinase: bgla_2g15650.
- N-Acetylornithine <=> N-Acetyl-L-glutamate 5-semialdehyde. N-Acetylornithine + 2-Oxoglutarate <=> N-Acetyl-L-glutamate 5-semialdehyde + L-Glutamate (R02283, EC 2.6.1.11). Catalysed by acetylornithine/N-succinyldiaminopimelate aminotransferase: bgla_1g31960.
- Prunasin <=> Mandelonitrile. Prunasin + H2O <=> Mandelonitrile + D-Glucose (R02558, EC 3.2.1.21). Catalysed by beta-glucosidase: bgla_2g25910.
- Prunasin <=> Amygdalin. Prunasin + D-Glucose <=> Amygdalin + H2O (R02985, EC 3.2.1.21). Catalysed by beta-glucosidase: bgla_2g25910.
- (S)-3-Hydroxybutanoyl-CoA <=> Crotonoyl-CoA. (S)-3-Hydroxybutanoyl-CoA <=> Crotonoyl-CoA + H2O (R03026, EC 4.2.1.17). Catalysed by enoyl-CoA hydratase: bgla_1g04850, bgla_2g20890.
- (S)-2-Methylbutanoyl-CoA <=> 2-Methylbut-2-enoyl-CoA. (S)-2-Methylbutanoyl-CoA + Acceptor <=> 2-Methylbut-2-enoyl-CoA + Reduced acceptor (R03172, EC 1.3.8.7). Catalysed by acyl-CoA dehydrogenase: bgla_2g22060.
- Links (S)-2-Methylbutanoyl-CoA and CoA. (S)-2-Methylbutanoyl-CoA + Enzyme N6-(dihydrolipoyl)lysine <=> CoA + [Dihydrolipoyllysine-residue (2-methylpropanoyl)transferase] S-(2-methylbutanoyl)dihydrolipoyllysine (R03174, EC 2.3.1.168). Catalysed by 2-oxoisovalerate dehydrogenase E2 component (dihydrolipoyl transacylase): bgla_2g03060.
- 5-Carboxyamino-1-(5-phospho-D-ribosyl)imidazole <=> 1-(5-Phospho-D-ribosyl)-5-amino-4-imidazolecarboxylate (R07405, EC 5.4.99.18). Catalysed by 5-(carboxyamino)imidazole ribonucleotide mutase: bgla_1g33190.
- 1-(5-Phospho-D-ribosyl)-5-amino-4-imidazolecarboxylate <=> 1-(5'-Phosphoribosyl)-5-amino-4-(N-succinocarboxamide)-imidazole. ATP + 1-(5-Phospho-D-ribosyl)-5-amino-4-imidazolecarboxylate + L-Aspartate <=> ADP + Orthophosphate + 1-(5'-Phosphoribosyl)-5-amino-4-(N-succinocarboxamide)-imidazole (R04591, EC 6.3.2.6). Catalysed by phosphoribosylaminoimidazole-succinocarboxamide synthase: bgla_1g33200.
- 1-(5'-Phosphoribosyl)-5-amino-4-(N-succinocarboxamide)-imidazole <=> 1-(5'-Phosphoribosyl)-5-amino-4-imidazolecarboxamide. 1-(5'-Phosphoribosyl)-5-amino-4-(N-succinocarboxamide)-imidazole <=> Fumarate + 1-(5'-Phosphoribosyl)-5-amino-4-imidazolecarboxamide (R04559, EC 4.3.2.2). Catalysed by adenylosuccinate lyase: bgla_1g05930.
- (2S,3S)-3-Hydroxy-2-methylbutanoyl-CoA <=> 2-Methylbut-2-enoyl-CoA. (2S,3S)-3-Hydroxy-2-methylbutanoyl-CoA <=> 2-Methylbut-2-enoyl-CoA + H2O (R04204, EC 4.2.1.17). Catalysed by enoyl-CoA hydratase: bgla_1g04850, bgla_2g20890.
- 2-Octaprenyl-6-methoxy-1,4-benzoquinone <=> 2-Octaprenyl-3-methyl-6-methoxy-1,4-benzoquinone. 2-Octaprenyl-6-methoxy-1,4-benzoquinone + S-Adenosyl-L-methionine <=> 2-Octaprenyl-3-methyl-6-methoxy-1,4-benzoquinone + S-Adenosyl-L-homocysteine (R04990). Catalysed by demethylmenaquinone methyltransferase / 2-methoxy-6-polyprenyl-1,4-benzoquinol methylase: bgla_1g34420.
- 3,5-Dihydroxy-phenylglycine <=> 3,5-Dihydroxyphenylglyoxylate. 3,5-Dihydroxy-phenylglycine + 2-Oxoglutarate <=> 3,5-Dihydroxyphenylglyoxylate + L-Glutamate (R06634, EC 2.6.1.103). Catalysed by (S)-3,5-dihydroxyphenylglycine transaminase: bgla_1g16570.
- dTDP-6-deoxy-beta-L-talose <=> dTDP-L-rhamnose (R10279, EC 5.1.3.25). Catalysed by dTDP-L-rhamnose 4-epimerase: bgla_1g15780.
- UDP-glucose <=> D-Glucose 1-phosphate. UTP + D-Glucose 1-phosphate <=> Diphosphate + UDP-glucose (R00289, EC 2.7.7.9). Catalysed by UTP--glucose-1-phosphate uridylyltransferase: bgla_1g15820, bgla_1g17440, bgla_2g07940, bgla_2g17950.
- UDP-glucose <=> Amylose. UDP-glucose + Amylose <=> UDP + Amylose (R00292, EC 2.4.1.11). Catalysed by glycogen synthase: bgla_2g04460.
- D-Fructose <=> D-Fructose 6-phosphate. ATP + D-Fructose <=> ADP + D-Fructose 6-phosphate (R00760, EC 2.7.1.4). Catalysed by fructokinase: bgla_1g32950, bgla_1g36640.
- Sucrose <=> D-Fructose. Sucrose + H2O <=> D-Fructose + D-Glucose (R00801, EC 3.2.1.20). Catalysed by alpha-glucosidase: bgla_2g11180.
- UDP-glucose <=> alpha,alpha'-Trehalose 6-phosphate. UDP-glucose + alpha-D-Glucose 6-phosphate <=> UDP + alpha,alpha'-Trehalose 6-phosphate (R02737, EC 2.4.1.15). Catalysed by trehalose 6-phosphate synthase: bgla_1g11230, bgla_1g30880, bgla_2g20450, bgla_2g22670.
- alpha,alpha'-Trehalose 6-phosphate <=> alpha,alpha-Trehalose. alpha,alpha'-Trehalose 6-phosphate + H2O <=> alpha,alpha-Trehalose + Orthophosphate (R02778, EC 3.1.3.12). Catalysed by trehalose 6-phosphate phosphatase: bgla_1g11220.
- (S)-3-Methyl-2-oxopentanoic acid + Enzyme N6-(lipoyl)lysine <=> [Dihydrolipoyllysine-residue (2-methylpropanoyl)transferase] S-(2-methylbutanoyl)dihydrolipoyllysine + CO2 (R04225, EC 1.2.4.4). Catalysed by 2-oxoisovalerate dehydrogenase E1 component subunit alpha: bgla_2g03040; 2-oxoisovalerate dehydrogenase E1 component subunit beta: bgla_2g03050.
- Enzyme N6-(dihydrolipoyl)lysine + NAD+ <=> Enzyme N6-(lipoyl)lysine + NADH + H+ (R07618, EC 1.8.1.4). Catalysed by dihydrolipoyl dehydrogenase: bgla_1g18080, bgla_1g28040, bgla_2g03070.

Other genes on the map:
- bgla_1g32960: Short-chain dehydrogenase/reductase SDR [K08261; EC 1.1.99.21, 1.1.99.22]

Modules complete in this genome:
- Valine/isoleucine biosynthesis, pyruvate => valine / 2-oxobutanoate => isoleucine (M00019)
- Shikimate pathway, phosphoenolpyruvate + erythrose-4P => chorismate (M00022)
- Tryptophan biosynthesis, chorismate => tryptophan (M00023)
- Phenylalanine biosynthesis, chorismate => phenylpyruvate => phenylalanine (M00024)
- Histidine biosynthesis, PRPP => histidine (M00026)
- Glyoxylate cycle (M00012)
- Ubiquinone biosynthesis, prokaryotes, chorismate (+ polyprenyl-PP) => ubiquinol (M00117)
- Pantothenate biosynthesis, valine/L-aspartate => pantothenate (M00119)
- Threonine biosynthesis, aspartate => homoserine => threonine (M00018)
- Heme biosynthesis, plants and bacteria, glutamate => heme (M00121)
- Leucine biosynthesis, 2-oxoisovalerate => 2-oxoisocaproate (M00432)
- dTDP-L-Rha biosynthesis, Glc-1P => dTDP-L-Rha (M00793)

Related pathways:
- Glycolysis / Gluconeogenesis; Citrate cycle (TCA cycle); Pentose phosphate pathway; Ascorbate and aldarate metabolism; Steroid biosynthesis; Ubiquinone and other terpenoid-quinone biosynthesis; Arginine biosynthesis; Purine metabolism; Alanine, aspartate and glutamate metabolism; Glycine, serine and threonine metabolism; Monobactam biosynthesis; Cysteine and methionine metabolism; Valine, leucine and isoleucine degradation; Valine, leucine and isoleucine biosynthesis; Lysine biosynthesis; Penicillin and cephalosporin biosynthesis; Carbapenem biosynthesis; Histidine metabolism; Tryptophan metabolism; Phenylalanine, tyrosine and tryptophan biosynthesis; Novobiocin biosynthesis; Phosphonate and phosphinate metabolism; Cyanoamino acid metabolism; Starch and sucrose metabolism; Streptomycin biosynthesis; Polyketide sugar unit biosynthesis; Acarbose and validamycin biosynthesis; Glycerophospholipid metabolism; alpha-Linolenic acid metabolism; Glyoxylate and dicarboxylate metabolism; Butanoate metabolism; Riboflavin metabolism; Pantothenate and CoA biosynthesis; Porphyrin metabolism; Terpenoid backbone biosynthesis; Carotenoid biosynthesis; Sesquiterpenoid and triterpenoid biosynthesis; Biosynthesis of various alkaloids; Biosynthesis of various antibiotics; Biosynthesis of various plant secondary metabolites; Biosynthesis of siderophore group nonribosomal peptides; Biosynthesis of vancomycin group antibiotics
